One subsystem of 1122992.3 (emmamglass/bacterialvaginosis_interactions), a genome-scale metabolic model of Hoylesella timonensis 4401737 = DSM 22865 = JCM 15640: 17 reactions and 14 genes.
The model file names no subsystems; reactions are grouped by the subsystem or pathway that their identifiers have in BiGG, VMH, KEGG or MetaCyc, so a group may be only a fragment of its pathway.
Identifiers like lrs:PX52LOC_03356 are KEGG genes, often of other species, which seem to stand in for this genome's matching genes.

1. Lactose galactohydrolase, EC 3.2.1.108
   beta-Lactose + H2O <-> beta D-Galactose + ALPHA-D-GLUCOSE  (cytosol)
   Genes: lrs:PX52LOC_03356 or pmz:HMPREF0659_A7183 or gma:AciX8_3725 or peo:AS203_11800 or alus:STSP2_02529 or peo:AS203_11260

2. Sucrose Alpha-Glucohydrolase, EC 3.2.1.10, 3.2.1.20, 3.2.1.26
   Sucrose + H2O <-> D-Fructose + ALPHA-D-GLUCOSE  (cytosol)
   Genes: arb:A9P82_00655

3. Melibiose Galactohydrolase, EC 3.2.1.22
   Melibiose + H2O <-> alpha-D-Galactose + ALPHA-D-GLUCOSE  (cytosol)
   Genes: rdp:RD2015_1133 or alq:C7Y71_002135

4. R06070, EC 3.2.1.-, 3.2.1.22
   Melitose + H2O <-> Sucrose + alpha-D-Galactose  (cytosol)
   Genes: rdp:RD2015_1133 or alq:C7Y71_002135

5. R03634, EC 3.2.1.22
   Stachyose + H2O <-> Melitose + alpha-D-Galactose  (cytosol)
   Genes: rdp:RD2015_1133 or alq:C7Y71_002135

6. 4-epimerase, EC 5.1.3.2
   UDP-glucose <-> UDP-galactose  (cytosol)
   Genes: pje:CRM71_10845 or pet:PEIBARAKI_6734

7. Manninotriose Galactohydrolase, EC 3.2.1.22
   Manninotriose + H2O <-> Galactose + Melibiose  (cytosol)
   Genes: rdp:RD2015_1133 or alq:C7Y71_002135

8. Galactosylglycerol Galactohydrolase, EC 3.2.1.22
   Galactosylglycerol + H2O <-> Glycerol + Galactose  (cytosol)
   Genes: rdp:RD2015_1133 or alq:C7Y71_002135

9. Melibiitol Galactohydrolase, EC 3.2.1.22
   Melibiitol + H2O <-> Sorbitol + Galactose  (cytosol)
   Genes: rdp:RD2015_1133 or alq:C7Y71_002135

10. Epimelibiose Galactohydrolase, EC 3.2.1.22
   Epimelibiose + H2O <-> D-Mannose + Galactose  (cytosol)
   Genes: rdp:RD2015_1133 or alq:C7Y71_002135

11. 3-O-Alpha-D-Galactosyl-1D-Myo-Inositol Galactohydrolase, EC 3.2.1.22
   Galactinol + H2O <-> L-Inositol + Galactose  (cytosol)
   Genes: rdp:RD2015_1133 or alq:C7Y71_002135

12. Galactose Oxidase, EC 1.1.3.9
   H2O + O2 + Galactose -> D-Galactonate + H2O2 + H+  (cytosol)
   Genes: svt:SVTN_32435

13. ATP:D-galactose 1-phosphotransferase, EC 2.7.1.6
   ATP + Galactose <-> D-Galactose 1-phosphate + ADP + H+  (cytosol)
   Genes: peo:AS203_09165

14. CTP:D-Tagatose 6-phosphate 1-phosphotransferase, EC 2.7.1.11
   D-Tagatose 6-phosphate + CTP <-> D-Tagatose 1,6-biphosphate + H+ + CDP  (cytosol)
   Genes: pdt:Prede_2642

15. ITP:D-Tagatose 6-phosphate 1-phosphotransferase, EC 2.7.1.11
   ITP + D-Tagatose 6-phosphate <-> H+ + IDP + D-Tagatose 1,6-biphosphate  (cytosol)
   Genes: pdt:Prede_2642

16. UTP:D-Tagatose 6-phosphate 1-phosphotransferase, EC 2.7.1.11
   UTP + D-Tagatose 6-phosphate <-> UDP + H+ + D-Tagatose 1,6-biphosphate  (cytosol)
   Genes: pdt:Prede_2642

17. ATP:D-tagatose-6-phosphate 1-phosphotransferase, EC 2.7.1.11, 2.7.1.144, 2.7.1.56
   ATP + D-Tagatose 6-phosphate <-> ADP + H+ + D-Tagatose 1,6-biphosphate  (cytosol)
   Genes: pdt:Prede_2642

Genes: lrs:PX52LOC_03356, pmz:HMPREF0659_A7183, gma:AciX8_3725, peo:AS203_11800, alus:STSP2_02529, peo:AS203_11260, pje:CRM71_10845, pet:PEIBARAKI_6734, arb:A9P82_00655, rdp:RD2015_1133, alq:C7Y71_002135, svt:SVTN_32435, pdt:Prede_2642, peo:AS203_09165

Subsystem: Galactose metabolism